One subsystem of AGORA2 Escherichia coli 4 0967, a genome-scale metabolic model of Escherichia coli 4 0967, version 2.01: 27 reactions and 34 genes.

1. 1,4-beta-D-Glucan glucohydrolase, EC 3.2.1.21
   cellobiose + H2O -> 2 D-glucose  (cytosol)
   Genes: WP_000871517.1

2. beta-glucosidase (methyl-alpha-D-glucoside), EC 3.2.1.21
   H2O + alpha-Methyl-D-glucoside <-> D-glucose + methanol  (cytosol)
   Genes: WP_000871517.1

3. beta-glucosidase, EC 3.2.1.21
   H2O + beta-Methylglucoside <-> D-glucose + methanol  (cytosol)
   Genes: WP_000871517.1

4. Maltose phosphorylase, EC 2.4.1.8
   Maltose + phosphate <-> beta D-Glucose 1-phosphate + D-glucose  (cytosol)
   Genes: EC40967_RS27035 and EC40967_RS27035

5. alpha,alpha-Trehalose:orthophosphate beta-D-glucosyltransferase, EC 2.4.1.64
   phosphate + Trehalose <-> beta D-Glucose 1-phosphate + D-glucose  (cytosol)
   Genes: EC40967_RS27035 and EC40967_RS27035

6. Sucrose:sucrose 1F-beta-D-fructosyltransferase
   2 Sucrose <-> 1F-beta-D-Fructosylsucrose + D-glucose  (cytosol)
   Genes: WP_001299049.1 or EC40967_RS11945

7. beta-glucoside kinase, cellobiose kinase
   ATP + cellobiose -> 6-Phospho-beta-D-glucosyl-(1,4)-D-glucose + ADP + H+  (cytosol)
   Genes: EC40967_RS29170 or WP_001116548.1

8. glycogen synthase (ADPGlc), EC 2.4.1.21
   ADP alpha-D-glucoside(2-) -> ADP + Glycogen + H+  (cytosol)
   Genes: EC40967_RS05835

9. glycogen phosphorylase
   Glycogen + phosphate -> D-Glucose 1-phosphate  (cytosol)
   Genes: (WP_000081909.1 or EC40967_RS05905) or (EC40967_RS05840 or WP_000993449.1)

10. 3 phospho D glyceroyl phosphate alpha D glucose 1 phosphate 6 phosphotransferase
   3-Phospho-D-glyceroyl phosphate + D-Glucose 1-phosphate -> 3-Phospho-D-glycerate + Alpha-D-Glucose 1,6-bisphosphate  (cytosol)
   Genes: EC40967_RS03155

11. D Glucose 1 phosphate D glucose 1 phosphate 6 phosphotransferase irreversible
   2 D-Glucose 1-phosphate + H+ -> Alpha-D-Glucose 1,6-bisphosphate + D-glucose  (cytosol)
   Genes: WP_001296796.1

12. Maltodextrin phosphorylase (maltopentaose), EC 2.4.1.1
   maltopentaose + phosphate <-> D-Glucose 1-phosphate + Maltotetraose  (cytosol)
   Genes: EC40967_RS05905 or WP_000081909.1

13. Maltodextrin phosphorylase (maltohexaose), EC 2.4.1.1
   Maltohexaose + phosphate <-> D-Glucose 1-phosphate + maltopentaose  (cytosol)
   Genes: EC40967_RS05905 or WP_000081909.1

14. Maltodextrin phosphorylase (maltoheptaose), EC 2.4.1.1
   maltoheptaose + phosphate <-> D-Glucose 1-phosphate + Maltohexaose  (cytosol)
   Genes: EC40967_RS05905 or WP_000081909.1

15. Amylomaltase (maltohexaose), EC 2.4.1.25
   Maltose + Maltohexaose -> D-glucose + maltoheptaose  (cytosol)
   Genes: EC40967_RS05910

16. Amylomaltase (maltopentaose), EC 2.4.1.25
   Maltose + maltopentaose -> D-glucose + Maltohexaose  (cytosol)
   Genes: EC40967_RS05910

17. Amylomaltase (maltotetraose), EC 2.4.1.25
   Maltose + Maltotetraose -> D-glucose + maltopentaose  (cytosol)
   Genes: EC40967_RS05910

18. maltose-6-phosphate hydrolase, EC 3.2.1.122
   H2O + Maltose 6-phosphate -> D-Glucose 6-phosphate + D-glucose  (cytosol)

19. alpha,alpha-trehalose-phosphate synthase (UDP-forming), EC 2.4.1.15
   D-Glucose 6-phosphate + UDPglucose -> H+ + alpha,alpha-Trehalose 6-phosphate + UDP  (cytosol)
   Genes: EC40967_RS00530

20. trehalose-6-phosphate hydrolase, EC 3.2.1.93
   H2O + alpha,alpha-Trehalose 6-phosphate -> D-Glucose 6-phosphate + D-glucose  (cytosol)
   Genes: EC40967_RS19010

21. trehalose-phosphatase, EC 3.1.3.12
   H2O + alpha,alpha-Trehalose 6-phosphate -> phosphate + Trehalose  (cytosol)
   Genes: EC40967_RS00535 or WP_001295645.1

22. maltose trehalose isomerase, EC 5.4.99.16
   Trehalose <-> Maltose  (cytosol)
   Genes: EC40967_RS15720 or WP_000073248.1

23. Amylomaltase (maltotriose), EC 2.4.1.25
   Maltose + maltotriose -> D-glucose + Maltotetraose  (cytosol)
   Genes: EC40967_RS05910

24. Alpha-Glucosidase, EC 3.2.1.20
   H2O + Maltose -> 2 D-glucose  (cytosol)
   Genes: (WP_000695479.1 or WP_000380838.1) or EC40967_RS22095 or (WP_000648992.1 or EC40967_RS24000)

25. maltose O-acetyltransferase, EC 2.3.1.79
   Acetyl-CoA + Maltose <-> Acetyl-maltose + CoA  (cytosol)
   Genes: WP_000102557.1 or EC40967_RS22395

26. Alpha, Alpha-Trehalase, EC 3.2.1.28
   H2O + Trehalose -> 2 D-glucose  (cytosol)
   Genes: (EC40967_RS27685 or WP_000934218.1 or WP_000841709.1) or EC40967_RS05320 or (WP_000945924.1 or EC40967_RS16530)

27. UDPglucose Pyrophosphohydrolase, EC 3.6.1.45, 3.6.1.8, 3.6.1.9
   H2O + UDPglucose -> D-Glucose 1-phosphate + 2 H+ + UMP  (cytosol)
   Genes: EC40967_RS22505

Genes: EC40967_RS05910, WP_000871517.1, EC40967_RS29170, WP_001116548.1, EC40967_RS03155, WP_001296796.1, WP_000081909.1, EC40967_RS05905, EC40967_RS05840, WP_000993449.1, EC40967_RS05835, WP_000695479.1, WP_000380838.1, EC40967_RS22095, WP_000648992.1, EC40967_RS24000, WP_000102557.1, EC40967_RS22395, EC40967_RS27035, EC40967_RS15720, WP_000073248.1, WP_001299049.1, EC40967_RS11945, EC40967_RS19010, EC40967_RS00535, WP_001295645.1, EC40967_RS00530, EC40967_RS27685, WP_000934218.1, WP_000841709.1, EC40967_RS05320, WP_000945924.1, EC40967_RS16530, EC40967_RS22505

Subsystem: Starch and sucrose metabolism